One subsystem of reduced_model_S29 (LewisLabUCSD/iCHO3K), a genome-scale metabolic model of an organism or community that the file does not name: 3 reactions and 1 gene.

reaction | equation | compartment | EC | gene rule | PMID
thiamin pyrophosphatase, mitochondrial | h2o + thiamine diphosphate → H+ + phosphate + thiamin monophosphate | mitochondrion | 3.6.1, 3.6.1.-, 3.6.1.15 | - | -
Thiamin pyrophosphokinase (EC 2.7.6.2) | atp c10h12n5o13p3 + thiamin → amp c10h12n5o7p + H+ + thiamine diphosphate | cytosol | 2.7.6.2 | Tpk1 | -
thiamine-diphosphate kinase | atp c10h12n5o13p3 + thiamine diphosphate → adp c10h12n5o10p2 + thiamin triphosphate c12h16n4o10p3s | cytosol | 2.7.4.15, 2.7.6.2 | - | -

Subsystem: THIAMINE METABOLISM